Rubisco shunt in Streptococcus gordonii str. Challis substr. CH1
Subsystem of Generated by homology with MetaCyc database (JunGeng/Microbiota-D3), a genome-scale metabolic model of Streptococcus gordonii str. Challis substr. CH1. It holds 4 reactions and 4 genes.

1. enolase;phosphoglycerate enolase;phosphopyruvate hydratase (2PGADEHYDRAT-RXN), EC 4.2.1.11
   2-phospho-D-glycerate <-> phosphoenolpyruvate + H2O  (system)
   Genes: WP_012130507.1

2. pyruvate kinase (PEPDEPHOS-RXN), EC 2.7.1.40
   ADP + phosphoenolpyruvate + H+ -> ATP + pyruvate  (system)
   Genes: WP_012130429.1

3. ribose-5-phosphate isomerase;ribose-5-phosphate isomerase A;ribose 5-phosphate isomerase (RIB5PISOM-RXN), EC 5.3.1.6
   ribose-5-phosphate <-> D-ribulose 5-phosphate  (system)
   Genes: WP_012000660.1

4. ribulose-phosphate 3-epimerase;ribulose phosphate 3-epimerase;pentose-5-phosphate 3-epimerase (RIBULP3EPIM-RXN), EC 5.1.3.1
   D-ribulose 5-phosphate <-> D-xylulose 5-phosphate  (system)
   Genes: WP_011999737.1